NAD de novo biosynthesis I (from aspartate) in an organism or community that the file does not name
Subsystem of B_longum_NCC2705 (cumbof/muODE), a genome-scale metabolic model of an organism or community that the file does not name. It holds 9 reactions and 6 genes.

- ATP + Nicotinamide ribonucleotide ⇌ NAD + PPi in the cytosol. ATP:nicotinamide-nucleotide adenylyltransferase (EC 2.7.7.18), encoded by NC_004307_2_726.
- H2O + O2 + L-Aspartate → NH3 + H2O2 + Oxaloacetate in the cytosol. L-Aspartic acid:oxygen oxidoreductase (deaminating) (EC 1.4.3.16), encoded by NC_004307_2_220 or NC_004307_2_630.
- O2 + L-Aspartate → H+ + H2O2 + Iminoaspartate in the cytosol. L-aspartate:oxygen oxidoreductase (EC 1.4.3.16), encoded by NC_004307_2_220 or NC_004307_2_630.
- Iminoaspartate + Glycerone-phosphate → 2 H2O + Phosphate + Quinolinate in the cytosol. glycerone phosphate:iminosuccinate alkyltransferase (cyclizing) (EC 2.5.1.72), encoded by NC_004307_2_219.
- H+ + PRPP + Quinolinate → CO2 + PPi + Nicotinate ribonucleotide in the cytosol. Nicotinate-nucleotide:pyrophosphate phosphoribosyltransferase (carboxylating) (EC 2.4.2.19), encoded by NC_004307_2_221.
- ATP + Nicotinate ribonucleotide ⇌ PPi + Deamido-NAD in the cytosol. ATP:nicotinamide-nucleotide adenylyltransferase (EC 2.7.7.18), encoded by NC_004307_2_726.
- ATP + NH3 + Deamido-NAD → 2 H+ + NAD + AMP + PPi in the cytosol. deamido-NAD+:ammonia ligase (AMP-forming) (EC 6.3.5.1), encoded by NC_004307_2_646.
- H2O + ATP + L-Glutamine + Deamido-NAD → 2 H+ + NAD + AMP + L-Glutamate + PPi in the cytosol. Deamido-NAD+:L-glutamine amido-ligase (AMP-forming) (EC 6.3.5.1), encoded by NC_004307_2_646.
- L-Aspartate + Fumarate → H+ + Succinate + Iminoaspartate in the cytosol. L-aspartate : fumarate oxidoreductase (deaminating) (EC 1.4.3.16), encoded by NC_004307_2_220 or NC_004307_2_630.